Nicotinate and nicotinamide metabolism in an organism or community that the file does not name
Subsystem of 761_or_mb1_mdr_rdr_dp_mb2_lib_bz_fix (JorgeAEP/JorgeEspejel_MasterThesis), a genome-scale metabolic model of an organism or community that the file does not name. It holds 3 reactions and 2 genes.
The model file names no subsystems; reactions are grouped by the subsystem or pathway that their identifiers have in BiGG, VMH, KEGG or MetaCyc, so a group may be only a fragment of its pathway.

1. L-aspartate oxidase, EC 1.4.1.21
   L-Aspartate + Nicotinamide adenine dinucleotide => 2 H+ + Iminoaspartate + Nicotinamide adenine dinucleotide - reduced  (cytosol)
   Genes: CMKDEE_04040

2. L-aspartate oxidase, EC 1.4.1.21
   L-Aspartate + Nicotinamide adenine dinucleotide phosphate => 2 H+ + Iminoaspartate + Nicotinamide adenine dinucleotide phosphate - reduced  (cytosol)
   Genes: CMKDEE_04040

3. NAPRTase (rev), EC 2.4.2.11
   H+ + Nicotinate + 5-Phospho-alpha-D-ribose 1-diphosphate <=> Nicotinate D-ribonucleotide + Diphosphate  (cytosol)
   Genes: CMKDEE_01272